yli (kcorreia/cobrapy): Amino sugar and nucleotide sugar metabolism
Organism: an organism or community that the file does not name
10 reactions.

1. ATP:D-glucosamine 6-phosphotransferase (R0033)
   ATP + D-Glucosamine <-> ADP + D-Glucosamine 6-phosphate + H+  (cytosol)

2. D-glucosamine-6-phosphate aminohydrolase (ketol isomerizing); D-glucosamine-6-phosphate ketol-isomerase(deaminating) (R0027)
   D-Glucosamine 6-phosphate + H2O -> D-Fructose 6-phosphate + Ammonium  (cytosol)

3. L-glutamine:D-fructose-6-phosphate isomerase (deaminating); L-glutamine:D-fructose-6-phosphate aminotransferase (hexose isomerizing) (R0028)
   D-Fructose 6-phosphate + L-Glutamine -> D-Glucosamine 6-phosphate + L-Glutamate  (cytosol)

4. acetyl-CoA:D-glucosamine-6-phosphate N-acetyltransferase (R0029)
   Acetyl-CoA + D-Glucosamine 6-phosphate -> N-Acetyl-D-glucosamine 6-phosphate + CoA + H+  (cytosol)

5. N-Acetyl-D-glucosamine-6-phosphate amidohydrolase (R0030)
   N-Acetyl-D-glucosamine 6-phosphate + H2O -> Acetate + D-Glucosamine 6-phosphate  (cytosol)

6. N-Acetyl-D-glucosamine 1-phosphate 1,6-phosphomutase (R0032)
   N-Acetyl-D-glucosamine 6-phosphate <-> N-Acetyl-D-glucosamine 1-phosphate  (cytosol)

7. UTP:N-acetyl-alpha-D-glucosamine-1-phosphate uridylyltransferase (R0026)
   N-Acetyl-D-glucosamine 1-phosphate + H+ + UTP -> Diphosphate + NULL  (cytosol)

8. UDP-N-acetyl-D-glucosamine:chitin 4-beta-N-acetylglucosaminyl-transferase (R0031)
   NULL -> Chitin (monomer) + H+ + UDP  (cytosol)

9. [1,4-(N-Acetyl-beta-D-glucosaminyl)]n glycanohydrolase (R0034)
   Chitin (monomer) + H2O -> N-Acetyl-D-glucosamine  (cytosol)

10. ATP:N-acetyl-D-glucosamine 6-phosphotransferase (R1323)
   N-Acetyl-D-glucosamine + ATP -> N-Acetyl-D-glucosamine 6-phosphate + ADP + H+  (cytosol)